One subsystem of SRR22360842_bin.8 (ParkinsonLab/Chicken_microbiome), a genome-scale metabolic model of an organism or community that the file does not name: 13 reactions and 2 genes.

reaction | equation | compartment | EC | gene rule | PMID
IMP:NAD+ oxidoreductase | H2O + NAD + IMP <-> H+ + NADH + XMP | cytosol | 1.1.1.205, 1.2.1.14 | k141_27234_1250_3 | -
Adenosine:phosphate alpha-D-ribosyltransferase | Phosphate + Adenosine <-> Adenine + Ribose 1-phosphate | cytosol | 2.4.2.1 | k141_13655_873_1562 | -
Deoxyadenosine:orthophosphate ribosyltransferase | Phosphate + Deoxyadenosine <-> Adenine + deoxyribose-1-phosphate | cytosol | 2.4.2.1 | k141_13655_873_1562 | -
Deoxyguanosine:orthophosphate ribosyltransferase | Phosphate + Deoxyguanosine <-> Guanine + deoxyribose-1-phosphate | cytosol | 2.4.2.1 | k141_13655_873_1562 | -
guanosine:phosphate alpha-D-ribosyltransferase | Phosphate + Guanosine <-> Ribose 1-phosphate + Guanine | cytosol | 2.4.2.1 | k141_13655_873_1562 | -
inosine:phosphate alpha-D-ribosyltransferase | Phosphate + Inosine <-> Ribose 1-phosphate + HYXN | cytosol | 2.4.2.1 | k141_13655_873_1562 | -
Deoxyinosine:orthophosphate ribosyltransferase | Phosphate + Deoxyinosine <-> HYXN + deoxyribose-1-phosphate | cytosol | 2.4.2.1 | k141_13655_873_1562 | -
deoxyuridine:orthophosphate 2-deoxy-D-ribosyltransferase | Phosphate + Deoxyuridine <-> deoxyribose-1-phosphate + Uracil | cytosol | 2.4.2.1 | k141_13655_873_1562 | -
purine-nucleoside:phosphate ribosyltransferase | Phosphate + Nebularine <-> Ribose 1-phosphate + Purine | cytosol | 2.4.2.1 | k141_13655_873_1562 | -
N-Ribosylnicotinamide:orthophosphate ribosyltransferase | Phosphate + N-Ribosylnicotinamide -> H+ + Ribose 1-phosphate + Nicotinamide | cytosol | 2.4.2.1 | k141_13655_873_1562 | -
Nicotinate D-ribonucleoside:orthophosphate ribosyltransferase | Phosphate + Nicotinate D-ribonucleoside -> H+ + Ribose 1-phosphate + Niacin | cytosol | 2.4.2.1 | k141_13655_873_1562 | -
Xanthosine:orthophosphate ribosyltransferase | Phosphate + Xanthosine -> Ribose 1-phosphate + XAN | cytosol | 2.4.2.1 | k141_13655_873_1562 | -
6-thioinosine 5'-monophosphate:NAD+ oxidoreductase | H2O + NAD + 6-Thioinosine 5'-monophosphate <-> H+ + NADH + 6-Thioxanthine 5'-monophosphate | cytosol | 1.1.1.205, 1.2.1.14 | k141_27234_1250_3 | -

Subsystem: inosine 5'-phosphate degradation